1120943.3 (emmamglass/ProbioticsAndWomensHealth): Pentose and glucuronate interconversions
Organism: Actinomyces gerencseriae DSM 6844
15 reactions and 17 genes.
The model file names no subsystems; reactions are grouped by the subsystem or pathway that their identifiers have in BiGG, VMH, KEGG or MetaCyc, so a group may be only a fragment of its pathway.
Identifiers like actz:CWT12_10945 are KEGG genes, often of other species, which seem to stand in for this genome's matching genes.

1. D-xylose aldose-ketose-isomerase (rxn38835_c), EC 5.3.1.5
   alpha-D-Xylose ⇌ D-Lyxulose  (cytosol)
   Genes: actz:CWT12_10945

2. Xylulokinase (rxn32122_c), EC 2.7.1.17
   ATP + D-Lyxulose ⇌ ADP + H+ + D-Xylulose5-phosphate  (cytosol)
   Genes: actz:CWT12_10940

3. L-ribulose-5-phosphate 4-epimerase (rxn04082_c), EC 5.1.3.4
   L-ribulose-5-phosphate ⇌ D-Xylulose5-phosphate  (cytosol)
   Genes: actc:CHIBA101_0544

4. 3-dehydro-L-gulonate-6-phosphate carboxy-lyase (rxn04928_c), EC 4.1.1.85
   3-keto-L-gulonate-6-phosphate + H+ → L-Xylulose 5-phosphate + CO2  (cytosol)
   Genes: actt:DDD63_05300

5. Ribulose Phosphate 3 Epimerase (rxn33862_c), EC 5.-.-.-, 5.1.3.1, 5.1.3.22
   L-ribulose-5-phosphate ⇌ L-Xylulose 5-phosphate  (cytosol)
   Genes: ach:Achl_3693 or avc:NCTC10951_02843 or cthd:CDO33_00440

6. D-Altronate:NAD+ 3-oxidoreductase (rxn01857_c), EC 1.1.1.58
   D-Altronate + NAD ⇌ D-Tagaturonate + NADH + H+  (cytosol)
   Genes: sbu:SpiBuddy_3010

7. D-xylose:NADP+ 1-oxidoreductase (rxn15188_c), EC 1.1.1.179
   beta-D-Xylose + NADP ⇌ NADPH + H+ + D-Xylonolactone  (cytosol)
   Genes: paef:R50345_29235

8. D-Xylonolactone lactonohydrolase (rxn01751_c), EC 3.1.1.68
   D-Xylonolactone + H2O ⇌ D-Xylonate + H+  (cytosol)
   Genes: mfu:LILAB_24030

9. D-xylose:NAD+ 1-oxidoreductase (rxn15186_c), EC 1.1.1.121
   NAD + beta-D-Xylose ⇌ NADH + H+ + D-Xylonolactone  (cytosol)
   Genes: paef:R50345_29235

10. L-xylulose reductase (rxn33066_c), EC 1.1.1.10
   Xylitol + NADP ⇌ NADPH + H+ + L-Lyxulose  (cytosol)
   Genes: kpl:KPaMU14_03435

11. Atp:L-Xylulose 1-Phosphotransferase (rxn01390_c), EC 2.7.1.5
   L-Lyxulose + ATP ⇌ L-Xylulose 1-phosphate + ADP + H+  (cytosol)
   Genes: ard:AXF14_05755

12. L-Xylulose 1-Phosphate Glycolaldehyde-Lyase (Glycerone-Phosphate-Forming) (rxn01308_c), EC 4.1.2.19
   L-Xylulose 1-phosphate ⇌ Glycerone-phosphate + Glycolaldehyde  (cytosol)
   Genes: actz:CWT12_02035

13. L-Lyxose Aldose-Ketose-Isomerase (rxn01394_c), EC 5.3.1.-
   L-Lyxulose ⇌ L-Lyxose  (cytosol)
   Genes: actz:CWT12_02050 or tez:BKM78_06865

14. GALU (rxn38117_c), EC 2.7.7.9
   UTP + Glucose-1-phosphate ⇌ PPi + UDP-glucose  (cytosol)
   Genes: ard:AXF14_11055

15. 2-Dehydro-3-deoxy-D-gluconate:NAD+ 5-oxidoreductase (rxn01124_c), EC 1.1.1.125, 1.1.1.127
   NAD + 2-keto-3-deoxygluconate ⇌ 2,5-Diketo-3-deoxy-D-gluconate + NADH + H+  (cytosol)
   Genes: mhw:ACT01_02960